Pathway: Cornified envelope formation - Burkholderia mallei 23344
KEGG pathway bmal04382
Organism: Burkholderia mallei 23344 (Prokaryotes > Bacteria > Betaproteobacteria > Burkholderia)
Projected from a reference pathway through KEGG orthologs, so not all of it need apply to this organism.
Class: Organismal Systems > Development and regeneration

Genes
DM55_549: glycosyl transferase 2 family protein [K00720; EC 2.4.1.80]
hutH (DM55_2011): histidine ammonia-lyase [K01745; EC 4.3.1.3]
